One subsystem of KBase model GCF_000699505.1, a genome-scale metabolic model of Rhodoluna lacicola: 14 reactions and 16 genes.
The model file names no subsystems; reactions are grouped by the subsystem or pathway that their identifiers have in BiGG, VMH, KEGG or MetaCyc, so a group may be only a fragment of its pathway.

1. dihydrolipoylprotein:NAD+ oxidoreductase, EC 1.8.1.4
   NAD + Dihydrolipolprotein <=> NADH + H+ + Lipoylprotein  (cytosol)
   Genes: RHOLA_RS05660

2. ATP:L-aspartate 4-phosphotransferase, EC 2.7.2.4
   ATP + L-Aspartate <=> ADP + 4-Phospho-L-aspartate  (cytosol)
   Genes: RHOLA_RS01560

3. L-Aspartate-4-semialdehyde:NADP+ oxidoreductase (phosphorylating), EC 1.2.1.11
   NADPH + H+ + 4-Phospho-L-aspartate => NADP + Phosphate + L-Aspartate4-semialdehyde  (cytosol)
   Genes: RHOLA_RS01565

4. L-Homoserine:NAD+ oxidoreductase, EC 1.1.1.3
   NAD + L-Homoserine <=> NADH + H+ + L-Aspartate4-semialdehyde  (cytosol)
   Genes: RHOLA_RS02040

5. L-Homoserine:NADP+ oxidoreductase, EC 1.1.1.3
   NADP + L-Homoserine <=> NADPH + H+ + L-Aspartate4-semialdehyde  (cytosol)
   Genes: RHOLA_RS02040

6. ATP:L-homoserine O-phosphotransferase, EC 2.7.1.39
   ATP + L-Homoserine <=> ADP + H+ + O-Phospho-L-homoserine  (cytosol)
   Genes: RHOLA_RS02050

7. O-phospho-L-homoserine phosphate-lyase (adding water;L-threonine-forming), EC 4.2.3.1, 4.2.99.2
   H2O + O-Phospho-L-homoserine => Phosphate + L-Threonine  (cytosol)
   Genes: RHOLA_RS02045

8. L-threonine ammonia-lyase (2-oxobutanoate-forming), EC 4.3.1.19
   L-Threonine => NH3 + 2-Oxobutyrate  (cytosol)
   Genes: RHOLA_RS04970

9. L-threonine acetaldehyde-lyase (glycine-forming), EC 4.1.2.5
   L-Threonine <=> Glycine + Acetaldehyde  (cytosol)
   Genes: RHOLA_RS01410

10. 5,10-Methylenetetrahydrofolate:glycine hydroxymethyltransferase, EC 2.1.2.1
   H2O + Glycine + 5-10-Methylenetetrahydrofolate <=> L-Serine + Tetrahydrofolate  (cytosol)
   Genes: RHOLA_RS05835

11. L-serine hydro-lyase [adding 1-C-(indol-3-yl)glycerol 3-phosphate; L-tryptophan and glyceraldehyde-3-phosphate-forming], EC 4.2.1.20
   L-Serine + Indoleglycerol phosphate => H2O + L-Tryptophan + Glyceraldehyde3-phosphate  (cytosol)
   Genes: RHOLA_RS03775 and RHOLA_RS03770

12. O-phospho-L-serine phosphohydrolase, EC 3.1.3.3
   H2O + phosphoserine => Phosphate + L-Serine  (cytosol)
   Genes: RHOLA_RS03990 and RHOLA_RS00950

13. 3-Phospho-D-glycerate:NAD+ 2-oxidoreductase, EC 1.1.1.95
   NAD + 3-Phosphoglycerate <=> NADH + H+ + 3-Phosphonooxypyruvate  (cytosol)
   Genes: RHOLA_RS05370 and RHOLA_RS03135

14. 3-Phosphoserine:2-oxoglutarate aminotransferase, EC 2.6.1.52
   2-Oxoglutarate + phosphoserine <=> L-Glutamate + 3-Phosphonooxypyruvate  (cytosol)
   Genes: RHOLA_RS05160

Subsystem: Glycine, serine and threonine metabolism